One subsystem of results_no_weight_file (opencobra/cobratoolbox), a genome-scale metabolic model of Escherichia coli str. K-12 substr. MG1655: 63 reactions.
The model file names no subsystems; reactions are grouped by the subsystem or pathway that their identifiers have in BiGG, VMH, KEGG or MetaCyc, so a group may be only a fragment of its pathway.

1. FAD nucleotidohydrolase
   Flavin adenine dinucleotide oxidized + H2O <=> AMP C10H12N5O7P + FMN C17H19N4O9P  (cytosol)

2. ATP:FMN adenylyltransferase
   ATP C10H12N5O13P3 + FMN C17H19N4O9P <=> Flavin adenine dinucleotide oxidized + Diphosphate  (cytosol)

3. Riboflavin-5-phosphate phosphohydrolase (acid optimum)
   FMN C17H19N4O9P + H2O <=> Phosphate + Riboflavin C17H20N4O6  (cytosol)

4. 6,7-Dimethyl-8-(1-D-ribityl)lumazine:6,7-dimethyl-8-(1-D-ribityl)
   2 dmlz <=> 4-(1-D-Ribitylamino)-5-aminouracil + Riboflavin C17H20N4O6  (cytosol)

5. 6,7-Dimethyl-8-(1-D-ribityl)lumazine:6,7-dimethyl-8-(1-D-ribityl)
   4-(1-D-Ribitylamino)-5-aminouracil + db4p <=> dmlz + 2 H2O + Phosphate  (cytosol)

6. rxn03081
   dmlz + Chinone <=> hqn + 7-Hydroxy-6-methyl-8-ribityl lumazine  (cytosol)

7. Hydroquinone:oxygen oxidoreductase
   O2 + 2 hqn <=> 2 H2O + 2 Chinone  (cytosol)

8. pyrimidine phosphatase
   5-Amino-6-(5'-phosphoribitylamino)uracil + H2O <=> 4-(1-D-Ribitylamino)-5-aminouracil + Phosphate  (cytosol)

9. ATP:riboflavin 5'-phosphotransferase
   ATP C10H12N5O13P3 + Riboflavin C17H20N4O6 <=> ADP C10H12N5O10P2 + FMN C17H19N4O9P  (cytosol)

10. CTP:riboflavin 5'-phosphotransferase
   CTP C9H12N3O14P3 + Riboflavin C17H20N4O6 <=> CDP C9H12N3O11P2 + FMN C17H19N4O9P  (cytosol)

11. Riboflavin hydrolase
   H2O + Riboflavin C17H20N4O6 <=> Ribitol + Lumichrome  (cytosol)

12. GTP 7,8-8,9-dihydrolase (pyrophosphate-forming)
   GTP C10H12N5O14P3 + 3 H2O <=> 2,5-Diamino-6-(ribosylamino)-4-(3H)-pyrimidinone 5'-phosphate + for + Diphosphate  (cytosol)

13. 2,5-Diamino-6-hydroxy-4-(5-phosphoribosylamino)-pyrimidine
   2,5-Diamino-6-(ribosylamino)-4-(3H)-pyrimidinone 5'-phosphate + H2O <=> 5-Amino-6-(5'-phosphoribosylamino)uracil + NH3  (cytosol)

14. 5-amino-6-(5-phosphoribitylamino)uracil:NADP+ 1'-oxidoreductase
   5-Amino-6-(5'-phosphoribitylamino)uracil + Nicotinamide adenine dinucleotide phosphate <=> 5-Amino-6-(5'-phosphoribosylamino)uracil + H+ + Nicotinamide adenine dinucleotide phosphate - reduced  (cytosol)

15. 2-amino-5-formylamino-6-(5-phospho-D-ribosylamino)pyrimidin-4(3H)-one amidohydrolase
   H2O + 2-Amino-5-formylamino-6-(5-phosphoribosylamino)pyrimidin-4(3H)-one <=> 2,5-Diamino-6-(ribosylamino)-4-(3H)-pyrimidinone 5'-phosphate + for  (cytosol)

16. 2,5-diamino-6-ribosylamino-4(3H)-pyrimidinone 5'-phosphate reductase
   2,5-Diamino-6-(ribosylamino)-4-(3H)-pyrimidinone 5'-phosphate + H+ + Nicotinamide adenine dinucleotide - reduced <=> Nicotinamide adenine dinucleotide + 2,5-diamino-6-ribitylamino-4(3H)-pyrimidinone 5'-phosphate  (cytosol)

17. 2,5-diamino-6-ribosylamino-4(3H)-pyrimidinone 5'-phosphate reductase (nadph)
   2,5-Diamino-6-(ribosylamino)-4-(3H)-pyrimidinone 5'-phosphate + H+ + Nicotinamide adenine dinucleotide phosphate - reduced <=> Nicotinamide adenine dinucleotide phosphate + 2,5-diamino-6-ribitylamino-4(3H)-pyrimidinone 5'-phosphate  (cytosol)

18. 2,5-diamino-6-ribitylamino-4(3H)-pyrimidinone 5'-phosphate deaminase
   H2O + 2,5-diamino-6-ribitylamino-4(3H)-pyrimidinone 5'-phosphate <=> 5-Amino-6-(5'-phosphoribitylamino)uracil + NH3  (cytosol)

19. 3,4-Dihydroxy-2-butanone 4-phosphate synthase
   ru5p-D <=> db4p + for  (cytosol)

20. GTP 8,9-hydrolase (phosphate-forming)
   GTP C10H12N5O14P3 + 3 H2O <=> 2 Phosphate + 2-Amino-5-formylamino-6-(5-phosphoribosylamino)pyrimidin-4(3H)-one  (cytosol)

21. R09083
   Reduced FMN + O2 <=> e4p + H2O + 5,6-Dimethylbenzimidazole  (cytosol)

22. FAD nucleotidohydrolase
   H2O + Flavin adenine dinucleotide oxidized <=> AMP C10H12N5O7P + FMN C17H19N4O9P  (extracellular space)

23. ATP:FMN adenylyltransferase
   ATP C10H12N5O13P3 + FMN C17H19N4O9P <=> Diphosphate + Flavin adenine dinucleotide oxidized  (extracellular space)

24. Riboflavin-5-phosphate phosphohydrolase (acid optimum)
   H2O + FMN C17H19N4O9P <=> Phosphate + Riboflavin C17H20N4O6  (extracellular space)

25. 6,7-Dimethyl-8-(1-D-ribityl)lumazine:6,7-dimethyl-8-(1-D-ribityl)
   2 dmlz <=> Riboflavin C17H20N4O6 + 4-(1-D-Ribitylamino)-5-aminouracil  (extracellular space)

26. 6,7-Dimethyl-8-(1-D-ribityl)lumazine:6,7-dimethyl-8-(1-D-ribityl)
   4-(1-D-Ribitylamino)-5-aminouracil + db4p <=> 2 H2O + Phosphate + dmlz  (extracellular space)

27. rxn03081
   dmlz + Chinone <=> hqn + 7-Hydroxy-6-methyl-8-ribityl lumazine  (extracellular space)

28. Hydroquinone:oxygen oxidoreductase
   O2 + 2 hqn <=> 2 H2O + 2 Chinone  (extracellular space)

29. pyrimidine phosphatase
   H2O + 5-Amino-6-(5'-phosphoribitylamino)uracil <=> Phosphate + 4-(1-D-Ribitylamino)-5-aminouracil  (extracellular space)

30. ATP:riboflavin 5'-phosphotransferase
   ATP C10H12N5O13P3 + Riboflavin C17H20N4O6 <=> ADP C10H12N5O10P2 + FMN C17H19N4O9P  (extracellular space)

31. CTP:riboflavin 5'-phosphotransferase
   Riboflavin C17H20N4O6 + CTP C9H12N3O14P3 <=> FMN C17H19N4O9P + CDP C9H12N3O11P2  (extracellular space)

32. Riboflavin hydrolase
   H2O + Riboflavin C17H20N4O6 <=> Ribitol + Lumichrome  (extracellular space)

33. GTP 7,8-8,9-dihydrolase (pyrophosphate-forming)
   GTP C10H12N5O14P3 + 3 H2O <=> for + Diphosphate + 2,5-Diamino-6-(ribosylamino)-4-(3H)-pyrimidinone 5'-phosphate  (extracellular space)

34. 2,5-Diamino-6-hydroxy-4-(5-phosphoribosylamino)-pyrimidine
   H2O + 2,5-Diamino-6-(ribosylamino)-4-(3H)-pyrimidinone 5'-phosphate <=> NH3 + 5-Amino-6-(5'-phosphoribosylamino)uracil  (extracellular space)

35. 5-amino-6-(5-phosphoribitylamino)uracil:NADP+ 1'-oxidoreductase
   Nicotinamide adenine dinucleotide phosphate + 5-Amino-6-(5'-phosphoribitylamino)uracil <=> H+ + Nicotinamide adenine dinucleotide phosphate - reduced + 5-Amino-6-(5'-phosphoribosylamino)uracil  (extracellular space)

36. 2-amino-5-formylamino-6-(5-phospho-D-ribosylamino)pyrimidin-4(3H)-one amidohydrolase
   H2O + 2-Amino-5-formylamino-6-(5-phosphoribosylamino)pyrimidin-4(3H)-one <=> for + 2,5-Diamino-6-(ribosylamino)-4-(3H)-pyrimidinone 5'-phosphate  (extracellular space)

37. 2,5-diamino-6-ribosylamino-4(3H)-pyrimidinone 5'-phosphate reductase
   H+ + Nicotinamide adenine dinucleotide - reduced + 2,5-Diamino-6-(ribosylamino)-4-(3H)-pyrimidinone 5'-phosphate <=> Nicotinamide adenine dinucleotide + 2,5-diamino-6-ribitylamino-4(3H)-pyrimidinone 5'-phosphate  (extracellular space)

38. 2,5-diamino-6-ribosylamino-4(3H)-pyrimidinone 5'-phosphate reductase (nadph)
   H+ + Nicotinamide adenine dinucleotide phosphate - reduced + 2,5-Diamino-6-(ribosylamino)-4-(3H)-pyrimidinone 5'-phosphate <=> Nicotinamide adenine dinucleotide phosphate + 2,5-diamino-6-ribitylamino-4(3H)-pyrimidinone 5'-phosphate  (extracellular space)

39. 2,5-diamino-6-ribitylamino-4(3H)-pyrimidinone 5'-phosphate deaminase
   H2O + 2,5-diamino-6-ribitylamino-4(3H)-pyrimidinone 5'-phosphate <=> NH3 + 5-Amino-6-(5'-phosphoribitylamino)uracil  (extracellular space)

40. 3,4-Dihydroxy-2-butanone 4-phosphate synthase
   ru5p-D <=> for + db4p  (extracellular space)

41. GTP 8,9-hydrolase (phosphate-forming)
   GTP C10H12N5O14P3 + 3 H2O <=> 2 Phosphate + 2-Amino-5-formylamino-6-(5-phosphoribosylamino)pyrimidin-4(3H)-one  (extracellular space)

42. R09083
   O2 + Reduced FMN <=> H2O + e4p + 5,6-Dimethylbenzimidazole  (extracellular space)

43. FAD nucleotidohydrolase
   H2O + Flavin adenine dinucleotide oxidized <=> AMP C10H12N5O7P + FMN C17H19N4O9P  (periplasm)

44. ATP:FMN adenylyltransferase
   ATP C10H12N5O13P3 + FMN C17H19N4O9P <=> Diphosphate + Flavin adenine dinucleotide oxidized  (periplasm)

45. Riboflavin-5-phosphate phosphohydrolase (acid optimum)
   H2O + FMN C17H19N4O9P <=> Phosphate + Riboflavin C17H20N4O6  (periplasm)

46. 6,7-Dimethyl-8-(1-D-ribityl)lumazine:6,7-dimethyl-8-(1-D-ribityl)
   2 dmlz <=> Riboflavin C17H20N4O6 + 4-(1-D-Ribitylamino)-5-aminouracil  (periplasm)

47. 6,7-Dimethyl-8-(1-D-ribityl)lumazine:6,7-dimethyl-8-(1-D-ribityl)
   4-(1-D-Ribitylamino)-5-aminouracil + db4p <=> 2 H2O + Phosphate + dmlz  (periplasm)

48. rxn03081
   dmlz + Chinone <=> hqn + 7-Hydroxy-6-methyl-8-ribityl lumazine  (periplasm)

49. Hydroquinone:oxygen oxidoreductase
   O2 + 2 hqn <=> 2 H2O + 2 Chinone  (periplasm)

50. pyrimidine phosphatase
   H2O + 5-Amino-6-(5'-phosphoribitylamino)uracil <=> Phosphate + 4-(1-D-Ribitylamino)-5-aminouracil  (periplasm)

51. ATP:riboflavin 5'-phosphotransferase
   ATP C10H12N5O13P3 + Riboflavin C17H20N4O6 <=> ADP C10H12N5O10P2 + FMN C17H19N4O9P  (periplasm)

52. CTP:riboflavin 5'-phosphotransferase
   Riboflavin C17H20N4O6 + CTP C9H12N3O14P3 <=> FMN C17H19N4O9P + CDP C9H12N3O11P2  (periplasm)

53. Riboflavin hydrolase
   H2O + Riboflavin C17H20N4O6 <=> Ribitol + Lumichrome  (periplasm)

54. GTP 7,8-8,9-dihydrolase (pyrophosphate-forming)
   GTP C10H12N5O14P3 + 3 H2O <=> for + Diphosphate + 2,5-Diamino-6-(ribosylamino)-4-(3H)-pyrimidinone 5'-phosphate  (periplasm)

55. 2,5-Diamino-6-hydroxy-4-(5-phosphoribosylamino)-pyrimidine
   H2O + 2,5-Diamino-6-(ribosylamino)-4-(3H)-pyrimidinone 5'-phosphate <=> NH3 + 5-Amino-6-(5'-phosphoribosylamino)uracil  (periplasm)

56. 5-amino-6-(5-phosphoribitylamino)uracil:NADP+ 1'-oxidoreductase
   Nicotinamide adenine dinucleotide phosphate + 5-Amino-6-(5'-phosphoribitylamino)uracil <=> H+ + Nicotinamide adenine dinucleotide phosphate - reduced + 5-Amino-6-(5'-phosphoribosylamino)uracil  (periplasm)

57. 2-amino-5-formylamino-6-(5-phospho-D-ribosylamino)pyrimidin-4(3H)-one amidohydrolase
   H2O + 2-Amino-5-formylamino-6-(5-phosphoribosylamino)pyrimidin-4(3H)-one <=> for + 2,5-Diamino-6-(ribosylamino)-4-(3H)-pyrimidinone 5'-phosphate  (periplasm)

58. 2,5-diamino-6-ribosylamino-4(3H)-pyrimidinone 5'-phosphate reductase
   H+ + Nicotinamide adenine dinucleotide - reduced + 2,5-Diamino-6-(ribosylamino)-4-(3H)-pyrimidinone 5'-phosphate <=> Nicotinamide adenine dinucleotide + 2,5-diamino-6-ribitylamino-4(3H)-pyrimidinone 5'-phosphate  (periplasm)

59. 2,5-diamino-6-ribosylamino-4(3H)-pyrimidinone 5'-phosphate reductase (nadph)
   H+ + Nicotinamide adenine dinucleotide phosphate - reduced + 2,5-Diamino-6-(ribosylamino)-4-(3H)-pyrimidinone 5'-phosphate <=> Nicotinamide adenine dinucleotide phosphate + 2,5-diamino-6-ribitylamino-4(3H)-pyrimidinone 5'-phosphate  (periplasm)

60. 2,5-diamino-6-ribitylamino-4(3H)-pyrimidinone 5'-phosphate deaminase
   H2O + 2,5-diamino-6-ribitylamino-4(3H)-pyrimidinone 5'-phosphate <=> NH3 + 5-Amino-6-(5'-phosphoribitylamino)uracil  (periplasm)

61. 3,4-Dihydroxy-2-butanone 4-phosphate synthase
   ru5p-D <=> for + db4p  (periplasm)

62. GTP 8,9-hydrolase (phosphate-forming)
   GTP C10H12N5O14P3 + 3 H2O <=> 2 Phosphate + 2-Amino-5-formylamino-6-(5-phosphoribosylamino)pyrimidin-4(3H)-one  (periplasm)

63. R09083
   O2 + Reduced FMN <=> H2O + e4p + 5,6-Dimethylbenzimidazole  (periplasm)

Subsystem: Riboflavin metabolism